Glycerophospholipid metabolism in an organism or community that the file does not name
Subsystem of gapfilled_cpd11416_c0 (C-CoMP-STC/GEM-mit1002), a genome-scale metabolic model of an organism or community that the file does not name. It holds 5 reactions and 3 genes.
The model file names no subsystems; reactions are grouped by the subsystem or pathway that their identifiers have in BiGG, VMH, KEGG or MetaCyc, so a group may be only a fragment of its pathway.

reaction | equation | compartment | EC | gene rule | PMID
sn-Glycero-3-phosphocholine glycerophosphohydrolase | H2O + Glycerophosphocholine → H+ + Glycerol-3-phosphate + Choline | cytosol | 3.1.4.2, 3.1.4.46 | 478 | -
sn-Glycerol-3-phosphate:NADP+ 2-oxidoreductase | NADP + Glycerol-3-phosphate ⇌ NADPH + H+ + Glycerone-phosphate | cytosol | 1.1.1.94 | 471 | -
sn-Glycerol-3-phosphate:NAD+ 2-oxidoreductase | NAD + Glycerol-3-phosphate ⇌ NADH + H+ + Glycerone-phosphate | cytosol | 1.1.1.8, 1.1.1.94 | 471 | -
sn-Glycerol-3-phosphate:(acceptor) 2-oxidoreductase | FAD + H+ + Glycerol-3-phosphate ⇌ Glycerone-phosphate + FADH2 | cytosol | 1.1.5.3, 1.1.99.5 | 193 | -
sn-Glycero-3-phosphoethanolamine glycerophosphohydrolase | H2O + Glycerophosphoethanolamine → H+ + Glycerol-3-phosphate + Aminoethanol | cytosol | 3.1.4.2, 3.1.4.46 | 478 | -

Genes: 471, 478, 193